One subsystem of Rectum.out.p_ctg.gfa.seq.fa.len.linear.fa.bin.721 (ParkinsonLab/ChickenGIT_modeling), a genome-scale metabolic model of an organism or community that the file does not name: 4 reactions and 1 gene.

1. D-glucose-6-phosphate aldose-ketose-isomerase, EC 5.3.1.9
   D-glucose-6-phosphate ⇌ D-fructose-6-phosphate  (cytosol)
   Genes: sequence_1_404542_405828
   KEGG R00771; MetaNetX MNXR106678

2. beta-D-Glucose 6-phosphate ketol-isomerase, EC 5.3.1.9
   beta-D-Glucose 6-phosphate ⇌ D-fructose-6-phosphate  (cytosol)
   Genes: sequence_1_404542_405828

3. alpha-D-Glucose 6-phosphate ketol-isomerase, EC 5.3.1.9
   D-glucose-6-phosphate ⇌ beta-D-Glucose 6-phosphate  (cytosol)
   Genes: sequence_1_404542_405828

4. alpha-D-Glucose 6-phosphate ketol-isomerase, EC 5.3.1.9
   6-O-phosphonato-alpha-D-glucopyranose ⇌ 6-O-phosphonato-beta-D-fructofuranose  (cytosol)
   Genes: sequence_1_404542_405828

Subsystem: sucrose biosynthesis III